KBase model GCF_000174395.2: Folate biosynthesis
Organism: Enterococcus faecium DO
5 reactions and 1 gene.
The model file names no subsystems; reactions are grouped by the subsystem or pathway that their identifiers have in BiGG, VMH, KEGG or MetaCyc, so a group may be only a fragment of its pathway.

reaction | equation | compartment | EC | gene rule | PMID
Tetrahydrofolate:L-glutamate gamma-ligase (ADP-forming) | ATP + L-Glutamate + Tetrahydrofolate => ADP + Phosphate + H+ + THF-L-glutamate | cytosol | 6.3.2.17 | HMPREF0351_12184 | -
2-Amino-4-hydroxy-6-(erythro-1,2,3-trihydroxypropyl) dihydropteridine triphosphate phosphohydrolase (alkaline optimum) | 3 H2O + 7,8-Dihydroneopterin 3'-triphosphate => 3 Phosphate + 3 H+ + Dihydroneopterin | cytosol | 3.1.3.1 | - | -
2-amino-4-hydroxy-6-(D-erythro-1,2,3-trihydroxypropyl)-7,8-dihydropteridine glycolaldehyde-lyase | Dihydroneopterin => Glycolaldehyde + 6-hydroxymethyl dihydropterin | cytosol | 4.1.2.25 | - | -
2-amino-4-hydroxy-6-hydroxymethyl-7,8-dihydropteridine:4-aminobenzoate 2-amino-4-hydroxydihydropteridine-6-methenyltransferase | ABEE + 6-hydroxymethyl dihydropterin => H2O + Dihydropteroate | cytosol | 2.5.1.15 | - | -
7,8-dihydropteroate:L-glutamate ligase (ADP-forming) | ATP + L-Glutamate + Dihydropteroate => ADP + Phosphate + H+ + Dihydrofolate | cytosol | 6.3.2.12, 6.3.2.17 | HMPREF0351_12184 | -